One subsystem of GCA_003479805.1 (dienerlab/2026_strain_course), a genome-scale metabolic model of an organism or community that the file does not name: 15 reactions and 1 gene.

- ATP + 2'-Deoxy-5-hydroxymethylcytidine-5'-diphosphate <-> ADP + 2'-Deoxy-5-hydroxymethylcytidine-5'-triphosphate in the cytosol. ATP:2'-deoxy-5-hydroxymethylcytidine-5'-diphosphate phosphotransferase (EC 2.7.4.6), no gene assigned. KEGG R00139; MetaNetX MNXR106405.
- ATP + UDP <-> ADP + UTP in the cytosol. ATP:UDP phosphotransferase (EC 2.7.4.6), no gene assigned. KEGG R00156; MetaNetX MNXR101935.
- H+ + ATP + UMP <-> ADP + UDP in the cytosol. ATP:UMP phosphotransferase (EC 2.7.4.22, 2.7.4.14), encoded by QUHV01000007_1_87. KEGG R00158; MetaNetX MNXR105118.
- ATP + GDP <-> ADP + GTP in the cytosol. ATP:GDP phosphotransferase (EC 2.7.4.6), no gene assigned. KEGG R00330; MetaNetX MNXR96119.
- ATP + NDP <-> ADP + NTP in the cytosol. ATP:nucleoside-diphosphate phosphotransferase (EC 2.7.4.6), no gene assigned. KEGG R00331; MetaNetX MNXR106478.
- H+ + ATP + CMP -> ADP + CDP in the cytosol. ATP:CMP phosphotransferase (EC 2.7.4.22, 2.7.4.14), encoded by QUHV01000007_1_87. KEGG R00512; MetaNetX MNXR97047.
- ATP + CDP <-> ADP + CTP in the cytosol. ATP:CDP phosphotransferase (EC 2.7.4.6), no gene assigned. KEGG R00570; MetaNetX MNXR101936.
- ATP + IDP <-> ADP + ITP in the cytosol. ATP:IDP phosphotransferase (EC 2.7.4.6), no gene assigned. KEGG R00722; MetaNetX MNXR101941.
- ATP + dADP <-> ADP + dATP in the cytosol. ATP:dADP phosphotransferase (EC 2.7.4.6), no gene assigned. KEGG R01137; MetaNetX MNXR101940.
- H+ + ATP + dCMP <-> ADP + dCDP in the cytosol. ATP:dCMP phosphotransferase (EC 2.7.4.22, 2.7.4.14), encoded by QUHV01000007_1_87. KEGG R01665; MetaNetX MNXR97053.
- ATP + dCDP <-> ADP + dCTP in the cytosol. ATP:dCDP phosphotransferase (EC 2.7.4.6), no gene assigned. KEGG R02326; MetaNetX MNXR101939.
- ATP + dGDP <-> ADP + dGTP in the cytosol. ATP:dGDP phosphotransferase (EC 2.7.4.6), no gene assigned. KEGG R01857; MetaNetX MNXR96118.
- ATP + dTDP <-> ADP + TTP in the cytosol. ATP:dTDP phosphotransferase (EC 2.7.4.6), no gene assigned. KEGG R02093; MetaNetX MNXR101937.
- ATP + dUDP <-> ADP + dUTP in the cytosol. ATP:dUDP phosphotransferase (EC 2.7.4.6), no gene assigned. KEGG R02331; MetaNetX MNXR101938.
- ATP + dIDP <-> ADP + dITP in the cytosol. ATP:dIDP phosphotransferase (EC 2.7.4.6), no gene assigned. KEGG R03530; MetaNetX MNXR101934.

Subsystem: pyrimidine deoxyribonucleotide phosphorylation